One carbon pool by folate - Mycoplasmopsis californica HAZ160_1
KEGG pathway mcm00670
Organism: Mycoplasmopsis californica HAZ160_1 (Prokaryotes > Bacteria > Mycoplasmatota > Mycoplasmopsis)
Genes are placed on KEGG's reference pathway by orthology. The organism may not use every step.
Only part of this genome's gene assignments is listed here.
Class: Metabolism > Metabolism of cofactors and vitamins

C1-unit interconversion, prokaryotes (module M00140, partly present)
1) Tetrahydrofolate <=> 5,10-Methylenetetrahydrofolate. 5,10-Methylenetetrahydrofolate + Glycine + H2O <=> Tetrahydrofolate + L-Serine (R00945, EC 2.1.2.1). Catalysed by glycine hydroxymethyltransferase: glyA (MCAL160_0269).
2) 5,10-Methylenetetrahydrofolate <=> 5,10-Methenyltetrahydrofolate. 5,10-Methylenetetrahydrofolate + NADP+ <=> 5,10-Methenyltetrahydrofolate + NADPH (R01220, EC 1.5.1.5). Catalysed by methylenetetrahydrofolate dehydrogenase (NADP+) / methenyltetrahydrofolate cyclohydrolase: folD (MCAL160_0553).
3) 5,10-Methenyltetrahydrofolate <=> 10-Formyltetrahydrofolate. 5,10-Methenyltetrahydrofolate + H2O <=> 10-Formyltetrahydrofolate + H+ (R01655, EC 3.5.4.9). Catalysed by methylenetetrahydrofolate dehydrogenase (NADP+) / methenyltetrahydrofolate cyclohydrolase: folD.
4) 10-Formyltetrahydrofolate <=> Tetrahydrofolate. Reaction R00943.

Further reactions
  L-Methionine => S-Adenosyl-L-methionine. Orthophosphate + Diphosphate + S-Adenosyl-L-methionine <=> ATP + L-Methionine + H2O (R00177, EC 2.5.1.6). Catalysed by S-adenosylmethionine synthetase: metK (MCAL160_0695).

Other genes on the map
  lpd (MCAL160_0691): dihydrolipoyl dehydrogenase [K00382; EC 1.8.1.4]
  lpd (MCAL160_1028): dihydrolipoyl dehydrogenase [K00382; EC 1.8.1.4]
